Path2Models BMID000000142072: Starch and sucrose metabolism
Organism: Streptococcus gallolyticus (strain ATCC 43143 / F-1867)
22 reactions and 21 genes.
The model assigns no subsystems; reactions are grouped by the KEGG pathway of their KEGG reaction, so a group may be only a fragment of its pathway. Arrows are two-way because the pipeline did not curate directions.

reaction | equation | compartment | EC | gene rule | PMID
alpha-D-Glucose 6-phosphate ketol-isomerase | beta-D-fructofuranose 6-phosphate(2-) <-> alpha-D-glucose 6-phosphate(2-) | intracellular | 5.3.1.9 | SGGB_2082 | -
alpha-D-Glucose 1-phosphate 1,6-phosphomutase | alpha-D-glucose 6-phosphate(2-) <-> alpha-D-glucose 1-phosphate(2-) | intracellular | 5.4.2.10, 5.4.2.2, 5.4.2.5, 5.4.2.6, 5.4.2.8 | SGGB_1113 | -
UTP:alpha-D-glucose-1-phosphate uridylyltransferase | H(+) + diphosphate(3-) + UDP-D-glucose(2-) <-> H(+) + UTP (3-) + alpha-D-glucose 1-phosphate(2-) | intracellular | 2.7.7.9 | SGGB_2077 | -
ATP:alpha-D-glucose-1-phosphate adenylyltransferase | H(+) + ATP + alpha-D-glucose 1-phosphate(2-) <-> diphosphate(3-) + ADP-D-glucose | intracellular | 2.7.7.27 | SGGB_0766 | -
ADP-glucose:1,4-alpha-D-glucan 4-alpha-D-glucosyltransferase | linear maltodextrin + ADP <-> ADP-D-glucose + linear maltodextrin | intracellular | 2.4.1.21 | SGGB_0769 | -
1,4-alpha-D-Glucan:1,4-alpha-D-glucan 6-alpha-D-(1,4-alpha-D-glucano)-transferase | linear maltodextrin <-> starch | intracellular | 2.4.1.18 | SGGB_0765 | -
1,4-alpha-D-Glucan glucanohydrolase | starch <-> starch + H2O | intracellular | 3.2.1.1 | SGGB_1033 or SGGB_1646 | -
1,4-alpha-D-Glucan:orthophosphate alpha-D-glucosyltransferase | linear maltodextrin + alpha-D-glucose 1-phosphate(2-) <-> starch + phosphate | intracellular | 2.4.1.1 | SGGB_0770 or SGGB_1390 | -
1,4-alpha-D-Glucan:1,4-alpha-D-glucan 4-alpha-D-glycosyltransferase | maltose <-> D-glucopyranose + linear maltodextrin | intracellular | 2.4.1.25 | SGGB_1391 | -
alpha,alpha-Trehalose-6-phosphate phosphoglucohydrolase | H2O + alpha,alpha-trehalose 6-phosphate(2-) <-> D-glucopyranose + beta-D-glucose 6-phosphate(2-) | intracellular | 3.2.1.122, 3.2.1.93 | SGGB_2206 | -
beta-D-Glucose 1-phosphate 1,6-phosphomutase | beta-D-glucose 1-phosphate(2-) <-> beta-D-glucose 6-phosphate(2-) | intracellular | 5.4.2.6 | SGGB_1610 | -
sucrose:phosphate alpha-D-glucosyltransferase | sucrose + phosphate <-> beta-D-fructofuranose + alpha-D-glucose 1-phosphate(2-) | intracellular | 2.4.1.7 | SGGB_0239 | -
ATP:D-fructose 6-phosphotransferase | H(+) + ADP + beta-D-fructofuranose 6-phosphate(2-) <-> beta-D-fructofuranose + ATP | intracellular | 2.7.1.1, 2.7.1.4 | SGGB_1875 | -
Sucrose 6-phosphate fructohydrolase | H2O + Sucrose 6-phosphate <-> beta-D-fructofuranose + alpha-D-glucose 6-phosphate(2-) | intracellular | 3.2.1.26, 3.2.1.- | SGGB_1877 | -
ATP:alpha-D-glucose 6-phosphotransferase | H(+) + alpha-D-glucose 6-phosphate(2-) + ADP <-> ATP + alpha-D-glucose | intracellular | 2.7.1.1, 2.7.1.2 | SGGB_0562 | -
sucrose alpha-glucohydrolase | sucrose + H2O <-> beta-D-fructofuranose + alpha-D-glucose | intracellular | 3.2.1.20, 3.2.1.21, 3.2.1.22, 3.2.1.26, 3.2.1.48 | SGGB_1877 | -
maltose glucohydrolase | maltose + H2O <-> 2 alpha-D-glucose | intracellular | 3.2.1.20 | SGGB_1391 | -
alpha-D-Glucose 6-phosphate phosphohydrolase | H2O + alpha-D-glucose 6-phosphate(2-) <-> phosphate + alpha-D-glucose | intracellular | 3.1.3.9 | SGGB_0562 | -
protein-Npi-phospho-L-histidine:sugar phosphotransferase | 2 H(+) + Sucrose 6-phosphate + Protein histidine <-> sucrose + Protein N(pi)-phospho-L-histidine | intracellular | 2.7.1.69 | SGGB_1876 | -
R02780 | 2 H(+) + alpha,alpha-trehalose 6-phosphate(2-) + Protein histidine <-> alpha,alpha-trehalose + Protein N(pi)-phospho-L-histidine | intracellular | 2.7.1.69 | SGGB_0193 or SGGB_2207 | -
Protein-N(pai)-phosphohistidine:sugar N(pai)-phosphotransferase | 2 H(+) + maltose 6'-phosphate(2-) + Protein histidine <-> maltose + Protein N(pi)-phospho-L-histidine | intracellular | 2.7.1.69 | SGGB_0193 | -
UDP-glucose:glycogen 4-alpha-D-glucosyltransferase | UDP + Cellulose <-> UDP-D-glucose(2-) + Cellulose | intracellular | 2.4.1.12 | SGGB_0395 | -

Genes: SGGB_2082, SGGB_1113, SGGB_0562, SGGB_2077, SGGB_1875, SGGB_1877, SGGB_1876, SGGB_0395, SGGB_0766, SGGB_0765, SGGB_2206, SGGB_1610, SGGB_1033, SGGB_1646, SGGB_0770, SGGB_1390, SGGB_1391, SGGB_0769, SGGB_0239, SGGB_0193, SGGB_2207